One subsystem of Path2Models BMID000000142414, a genome-scale metabolic model of secondary endosymbiont of Ctenarytaina eucalypti: 1 reaction and 4 genes.
The model assigns no subsystems; reactions are grouped by the KEGG pathway of their KEGG reaction, so a group may be only a fragment of its pathway. Arrows are two-way because the pipeline did not curate directions.

reaction | equation | compartment | EC | gene rule | PMID
Acetyl-CoA:carbon-dioxide ligase (ADP-forming) | H(+) + malonyl-CoA(5-) + ADP + phosphate <=> acetyl-CoA(4-) + ATP + bicarbonate | intracellular | 6.4.1.2 | A359_00540 or A359_00550 or A359_06130 or A359_09530 | -

Subsystem: Tetracycline biosynthesis